# Metabolic pathways - Mucilaginibacter ginkgonis (part 1 of 6)
KEGG pathway mgik01100
Organism: Mucilaginibacter ginkgonis (Prokaryotes > Bacteria > Bacteroidota > Mucilaginibacter)
The steps and any description are KEGG's general ones. This genome's genes are matched to them by orthology.
Class: Pathway map

## Fatty acid biosynthesis, elongation (module M00083, complete in this genome)
1. Acetyl-[acyl-carrier protein] + Malonyl-[acyl-carrier protein] <=> Acetoacetyl-[acp]. Acetyl-[acyl-carrier protein] + Malonyl-[acyl-carrier protein] <=> Acetoacetyl-[acp] + CO2 + Acyl-carrier protein (R04355, EC 2.3.1.179, 2.3.1.41). Catalysed by 3-oxoacyl-[acyl-carrier-protein] synthase I: GO620_014280, GO620_014620, GO620_015010; 3-oxoacyl-[acyl-carrier-protein] synthase II: fabF (GO620_005530), fabF (GO620_011795).
2. Acetoacetyl-[acp] <=> (3R)-3-Hydroxybutanoyl-[acyl-carrier protein]. (3R)-3-Hydroxybutanoyl-[acyl-carrier protein] + NADP+ <=> Acetoacetyl-[acp] + NADPH + H+ (R04533, EC 1.1.1.100). Catalysed by 3-oxoacyl-[acyl-carrier protein] reductase: fabG (GO620_004090), GO620_011930, GO620_013970, fabG (GO620_014290).
3. (3R)-3-Hydroxybutanoyl-[acyl-carrier protein] <=> But-2-enoyl-[acyl-carrier protein]. (3R)-3-Hydroxybutanoyl-[acyl-carrier protein] <=> But-2-enoyl-[acyl-carrier protein] + H2O (R04428, EC 4.2.1.59). Catalysed by 3-hydroxyacyl-[acyl-carrier-protein] dehydratase: GO620_014630, GO620_015015; UDP-3-O-[3-hydroxymyristoyl] N-acetylglucosamine deacetylase / 3-hydroxyacyl-[acyl-carrier-protein] dehydratase: GO620_011745.
4. But-2-enoyl-[acyl-carrier protein] <=> Butyryl-[acp]. Butyryl-[acp] + NAD+ <=> But-2-enoyl-[acyl-carrier protein] + NADH + H+ (R04429, EC 1.3.1.9). Catalysed by enoyl-[acyl-carrier protein] reductase I: GO620_010400. Alternatively: Butyryl-[acp] + NADP+ <=> But-2-enoyl-[acyl-carrier protein] + NADPH + H+ (R04430, EC 1.3.1.10, 1.3.1.104). Catalysed by enoyl-[acyl-carrier protein] reductase I: GO620_010400; enoyl-[acyl-carrier protein] reductase III: GO620_015025.
5. Butyryl-[acp] + Malonyl-[acyl-carrier protein] <=> 3-Oxohexanoyl-[acp]. Butyryl-[acp] + Malonyl-[acyl-carrier protein] <=> 3-Oxohexanoyl-[acp] + CO2 + Acyl-carrier protein (R04952, EC 2.3.1.179, 2.3.1.41). Catalysed by 3-oxoacyl-[acyl-carrier-protein] synthase I: GO620_014280, GO620_014620, GO620_015010; 3-oxoacyl-[acyl-carrier-protein] synthase II: fabF.
6. 3-Oxohexanoyl-[acp] <=> (3R)-3-Hydroxyhexanoyl-[acyl-carrier protein]. (3R)-3-Hydroxyhexanoyl-[acyl-carrier protein] + NADP+ <=> 3-Oxohexanoyl-[acp] + NADPH + H+ (R04953, EC 1.1.1.100). Catalysed by 3-oxoacyl-[acyl-carrier protein] reductase: fabG, GO620_011930, GO620_013970.
7. (3R)-3-Hydroxyhexanoyl-[acyl-carrier protein] <=> trans-Hex-2-enoyl-[acp]. (3R)-3-Hydroxyhexanoyl-[acyl-carrier protein] <=> trans-Hex-2-enoyl-[acp] + H2O (R04954, EC 4.2.1.59). Catalysed by 3-hydroxyacyl-[acyl-carrier-protein] dehydratase: GO620_014630, GO620_015015; UDP-3-O-[3-hydroxymyristoyl] N-acetylglucosamine deacetylase / 3-hydroxyacyl-[acyl-carrier-protein] dehydratase: GO620_011745.
8. trans-Hex-2-enoyl-[acp] <=> Hexanoyl-[acp]. Hexanoyl-[acp] + NAD+ <=> trans-Hex-2-enoyl-[acp] + NADH + H+ (R04955, EC 1.3.1.9). Catalysed by enoyl-[acyl-carrier protein] reductase I: GO620_010400. Alternatively: Hexanoyl-[acp] + NADP+ <=> trans-Hex-2-enoyl-[acp] + NADPH + H+ (R04956, EC 1.3.1.10, 1.3.1.104). Catalysed by enoyl-[acyl-carrier protein] reductase I: GO620_010400; enoyl-[acyl-carrier protein] reductase III: GO620_015025.
9. Hexanoyl-[acp] + Malonyl-[acyl-carrier protein] <=> 3-Oxooctanoyl-[acp]. Hexanoyl-[acp] + Malonyl-[acyl-carrier protein] <=> 3-Oxooctanoyl-[acp] + CO2 + Acyl-carrier protein (R04957, EC 2.3.1.179, 2.3.1.41). Catalysed by 3-oxoacyl-[acyl-carrier-protein] synthase I: GO620_014280, GO620_014620, GO620_015010; 3-oxoacyl-[acyl-carrier-protein] synthase II: fabF.
10. 3-Oxooctanoyl-[acp] <=> (3R)-3-Hydroxyoctanoyl-[acyl-carrier protein]. (3R)-3-Hydroxyoctanoyl-[acyl-carrier protein] + NADP+ <=> 3-Oxooctanoyl-[acp] + NADPH + H+ (R04536, EC 1.1.1.100). Catalysed by 3-oxoacyl-[acyl-carrier protein] reductase: fabG, GO620_011930, GO620_013970.
11. (3R)-3-Hydroxyoctanoyl-[acyl-carrier protein] <=> trans-Oct-2-enoyl-[acp]. (3R)-3-Hydroxyoctanoyl-[acyl-carrier protein] <=> trans-Oct-2-enoyl-[acp] + H2O (R04537, EC 4.2.1.59). Catalysed by 3-hydroxyacyl-[acyl-carrier-protein] dehydratase: GO620_014630, GO620_015015; UDP-3-O-[3-hydroxymyristoyl] N-acetylglucosamine deacetylase / 3-hydroxyacyl-[acyl-carrier-protein] dehydratase: GO620_011745.
12. trans-Oct-2-enoyl-[acp] <=> Octanoyl-[acp]. Octanoyl-[acp] + NAD+ <=> trans-Oct-2-enoyl-[acp] + NADH + H+ (R04958, EC 1.3.1.9). Catalysed by enoyl-[acyl-carrier protein] reductase I: GO620_010400. Alternatively: Octanoyl-[acp] + NADP+ <=> trans-Oct-2-enoyl-[acp] + NADPH + H+ (R04959, EC 1.3.1.10, 1.3.1.104). Catalysed by enoyl-[acyl-carrier protein] reductase I: GO620_010400; enoyl-[acyl-carrier protein] reductase III: GO620_015025.
13. Octanoyl-[acp] + Malonyl-[acyl-carrier protein] <=> 3-Oxodecanoyl-[acp]. Octanoyl-[acp] + Malonyl-[acyl-carrier protein] <=> 3-Oxodecanoyl-[acp] + CO2 + Acyl-carrier protein (R04960, EC 2.3.1.179, 2.3.1.41). Catalysed by 3-oxoacyl-[acyl-carrier-protein] synthase I: GO620_014280, GO620_014620, GO620_015010; 3-oxoacyl-[acyl-carrier-protein] synthase II: fabF.
14. 3-Oxodecanoyl-[acp] <=> (3R)-3-Hydroxydecanoyl-[acyl-carrier protein]. (3R)-3-Hydroxydecanoyl-[acyl-carrier protein] + NADP+ <=> 3-Oxodecanoyl-[acp] + NADPH (R04534, EC 1.1.1.100). Catalysed by 3-oxoacyl-[acyl-carrier protein] reductase: fabG, GO620_011930, GO620_013970.
15. (3R)-3-Hydroxydecanoyl-[acyl-carrier protein] <=> trans-Dec-2-enoyl-[acp]. (3R)-3-Hydroxydecanoyl-[acyl-carrier protein] <=> trans-Dec-2-enoyl-[acp] + H2O (R04535, EC 4.2.1.59). Catalysed by 3-hydroxyacyl-[acyl-carrier-protein] dehydratase: GO620_014630, GO620_015015; UDP-3-O-[3-hydroxymyristoyl] N-acetylglucosamine deacetylase / 3-hydroxyacyl-[acyl-carrier-protein] dehydratase: GO620_011745.
16. trans-Dec-2-enoyl-[acp] <=> Decanoyl-[acp]. Decanoyl-[acp] + NAD+ <=> trans-Dec-2-enoyl-[acp] + NADH + H+ (R04961, EC 1.3.1.9). Catalysed by enoyl-[acyl-carrier protein] reductase I: GO620_010400. Alternatively: Decanoyl-[acp] + NADP+ <=> trans-Dec-2-enoyl-[acp] + NADPH + H+ (R04962, EC 1.3.1.10, 1.3.1.104). Catalysed by enoyl-[acyl-carrier protein] reductase I: GO620_010400; enoyl-[acyl-carrier protein] reductase III: GO620_015025.
17. Decanoyl-[acp] + Malonyl-[acyl-carrier protein] <=> 3-Oxododecanoyl-[acp]. Decanoyl-[acp] + Malonyl-[acyl-carrier protein] <=> 3-Oxododecanoyl-[acp] + CO2 + Acyl-carrier protein (R04963, EC 2.3.1.179, 2.3.1.41). Catalysed by 3-oxoacyl-[acyl-carrier-protein] synthase I: GO620_014280, GO620_014620, GO620_015010; 3-oxoacyl-[acyl-carrier-protein] synthase II: fabF.
18. 3-Oxododecanoyl-[acp] <=> (3R)-3-Hydroxydodecanoyl-[acyl-carrier protein]. (3R)-3-Hydroxydodecanoyl-[acyl-carrier protein] + NADP+ <=> 3-Oxododecanoyl-[acp] + NADPH + H+ (R04964, EC 1.1.1.100). Catalysed by 3-oxoacyl-[acyl-carrier protein] reductase: fabG, GO620_011930, GO620_013970.
19. (3R)-3-Hydroxydodecanoyl-[acyl-carrier protein] <=> trans-Dodec-2-enoyl-[acp]. (3R)-3-Hydroxydodecanoyl-[acyl-carrier protein] <=> trans-Dodec-2-enoyl-[acp] + H2O (R04965, EC 4.2.1.59). Catalysed by 3-hydroxyacyl-[acyl-carrier-protein] dehydratase: GO620_014630, GO620_015015; UDP-3-O-[3-hydroxymyristoyl] N-acetylglucosamine deacetylase / 3-hydroxyacyl-[acyl-carrier-protein] dehydratase: GO620_011745.
20. trans-Dodec-2-enoyl-[acp] <=> Dodecanoyl-[acyl-carrier protein]. Dodecanoyl-[acyl-carrier protein] + NAD+ <=> trans-Dodec-2-enoyl-[acp] + NADH + H+ (R04724, EC 1.3.1.9). Catalysed by enoyl-[acyl-carrier protein] reductase I: GO620_010400. Alternatively: Dodecanoyl-[acyl-carrier protein] + NADP+ <=> trans-Dodec-2-enoyl-[acp] + NADPH + H+ (R04725, EC 1.3.1.10, 1.3.1.104). Catalysed by enoyl-[acyl-carrier protein] reductase I: GO620_010400; enoyl-[acyl-carrier protein] reductase III: GO620_015025.
21. Dodecanoyl-[acyl-carrier protein] + Malonyl-[acyl-carrier protein] <=> 3-Oxotetradecanoyl-[acp]. Dodecanoyl-[acyl-carrier protein] + Malonyl-[acyl-carrier protein] <=> 3-Oxotetradecanoyl-[acp] + CO2 + Acyl-carrier protein (R04726, EC 2.3.1.179, 2.3.1.41). Catalysed by 3-oxoacyl-[acyl-carrier-protein] synthase I: GO620_014280, GO620_014620, GO620_015010; 3-oxoacyl-[acyl-carrier-protein] synthase II: fabF.
22. 3-Oxotetradecanoyl-[acp] <=> (3R)-3-Hydroxytetradecanoyl-[acyl-carrier protein]. (3R)-3-Hydroxytetradecanoyl-[acyl-carrier protein] + NADP+ <=> 3-Oxotetradecanoyl-[acp] + NADPH + H+ (R04566, EC 1.1.1.100). Catalysed by 3-oxoacyl-[acyl-carrier protein] reductase: fabG, GO620_011930, GO620_013970.
23. (3R)-3-Hydroxytetradecanoyl-[acyl-carrier protein] <=> trans-Tetradec-2-enoyl-[acp]. (3R)-3-Hydroxytetradecanoyl-[acyl-carrier protein] <=> trans-Tetradec-2-enoyl-[acp] + H2O (R04568, EC 4.2.1.59). Catalysed by 3-hydroxyacyl-[acyl-carrier-protein] dehydratase: GO620_014630, GO620_015015; UDP-3-O-[3-hydroxymyristoyl] N-acetylglucosamine deacetylase / 3-hydroxyacyl-[acyl-carrier-protein] dehydratase: GO620_011745.
24. trans-Tetradec-2-enoyl-[acp] <=> Tetradecanoyl-[acp]. Tetradecanoyl-[acp] + NAD+ <=> trans-Tetradec-2-enoyl-[acp] + NADH + H+ (R04966, EC 1.3.1.9). Catalysed by enoyl-[acyl-carrier protein] reductase I: GO620_010400. Alternatively: Tetradecanoyl-[acp] + NADP+ <=> trans-Tetradec-2-enoyl-[acp] + NADPH + H+ (R04967, EC 1.3.1.10, 1.3.1.104). Catalysed by enoyl-[acyl-carrier protein] reductase I: GO620_010400; enoyl-[acyl-carrier protein] reductase III: GO620_015025.
25. Tetradecanoyl-[acp] + Malonyl-[acyl-carrier protein] <=> 3-Oxohexadecanoyl-[acp]. Tetradecanoyl-[acp] + Malonyl-[acyl-carrier protein] <=> 3-Oxohexadecanoyl-[acp] + CO2 + Acyl-carrier protein (R04968, EC 2.3.1.179, 2.3.1.41). Catalysed by 3-oxoacyl-[acyl-carrier-protein] synthase I: GO620_014280, GO620_014620, GO620_015010; 3-oxoacyl-[acyl-carrier-protein] synthase II: fabF.
26. 3-Oxohexadecanoyl-[acp] <=> (3R)-3-Hydroxypalmitoyl-[acyl-carrier protein]. (3R)-3-Hydroxypalmitoyl-[acyl-carrier protein] + NADP+ <=> 3-Oxohexadecanoyl-[acp] + NADPH + H+ (R04543, EC 1.1.1.100). Catalysed by 3-oxoacyl-[acyl-carrier protein] reductase: fabG, GO620_011930, GO620_013970.
27. (3R)-3-Hydroxypalmitoyl-[acyl-carrier protein] <=> trans-Hexadec-2-enoyl-[acp]. (3R)-3-Hydroxypalmitoyl-[acyl-carrier protein] <=> trans-Hexadec-2-enoyl-[acp] + H2O (R04544, EC 4.2.1.59). Catalysed by 3-hydroxyacyl-[acyl-carrier-protein] dehydratase: GO620_014630, GO620_015015; UDP-3-O-[3-hydroxymyristoyl] N-acetylglucosamine deacetylase / 3-hydroxyacyl-[acyl-carrier-protein] dehydratase: GO620_011745.
28. trans-Hexadec-2-enoyl-[acp] <=> Hexadecanoyl-[acp]. Hexadecanoyl-[acp] + NAD+ <=> trans-Hexadec-2-enoyl-[acp] + NADH + H+ (R04969, EC 1.3.1.9). Catalysed by enoyl-[acyl-carrier protein] reductase I: GO620_010400. Alternatively: Hexadecanoyl-[acp] + NADP+ <=> trans-Hexadec-2-enoyl-[acp] + NADPH + H+ (R04970, EC 1.3.1.10, 1.3.1.104). Catalysed by enoyl-[acyl-carrier protein] reductase I: GO620_010400; enoyl-[acyl-carrier protein] reductase III: GO620_015025.

## Pentose phosphate pathway (Pentose phosphate cycle) (module M00004, complete in this genome)
1. beta-D-Glucose 6-phosphate <=> D-Glucono-1,5-lactone 6-phosphate. beta-D-Glucose 6-phosphate + NADP+ <=> D-Glucono-1,5-lactone 6-phosphate + NADPH + H+ (R02736, EC 1.1.1.363, 1.1.1.49). Catalysed by glucose-6-phosphate 1-dehydrogenase: zwf (GO620_015630). Alternatively: beta-D-Glucose 6-phosphate + NAD+ <=> D-Glucono-1,5-lactone 6-phosphate + NADH + H+ (R10907, EC 1.1.1.363). Catalysed by glucose-6-phosphate 1-dehydrogenase: zwf.
2. D-Glucono-1,5-lactone 6-phosphate <=> 6-Phospho-D-gluconate. D-Glucono-1,5-lactone 6-phosphate + H2O <=> 6-Phospho-D-gluconate (R02035, EC 3.1.1.31). Catalysed by 6-phosphogluconolactonase: pgl (GO620_015625); 6-phosphogluconolactonase: GO620_012325.
3. 6-Phospho-D-gluconate <=> D-Ribulose 5-phosphate. 6-Phospho-D-gluconate + NADP+ <=> D-Ribulose 5-phosphate + CO2 + NADPH + H+ (R01528, EC 1.1.1.44). Catalysed by 6-phosphogluconate dehydrogenase: gnd (GO620_001000), gndA (GO620_015635). Alternatively: 6-Phospho-D-gluconate + NAD+ <=> D-Ribulose 5-phosphate + CO2 + NADH + H+ (R10221, EC 1.1.1.343). Catalysed by 6-phosphogluconate dehydrogenase: gnd, gndA.
4. D-Ribulose 5-phosphate <=> D-Xylulose 5-phosphate (R01529, EC 5.1.3.1). Catalysed by ribulose-phosphate 3-epimerase: GO620_006980.
5. From the product of step 3: D-Ribulose 5-phosphate <=> D-Ribose 5-phosphate. D-Ribose 5-phosphate <=> D-Ribulose 5-phosphate (R01056, EC 5.3.1.6). Catalysed by ribose 5-phosphate isomerase B: rpiB (GO620_011635), GO620_015650.
6. D-Ribose 5-phosphate + D-Xylulose 5-phosphate <=> Sedoheptulose 7-phosphate + D-Glyceraldehyde 3-phosphate. Sedoheptulose 7-phosphate + D-Glyceraldehyde 3-phosphate <=> D-Ribose 5-phosphate + D-Xylulose 5-phosphate (R01641, EC 2.2.1.1). Catalysed by transketolase: tkt (GO620_015655).
7. Sedoheptulose 7-phosphate + D-Glyceraldehyde 3-phosphate <=> D-Erythrose 4-phosphate + D-Fructose 6-phosphate (R08575, EC 2.2.1.2). Catalysed by transaldolase: tal (GO620_007175), tal (GO620_015645).
8. D-Erythrose 4-phosphate + D-Xylulose 5-phosphate <=> D-Fructose 6-phosphate + D-Glyceraldehyde 3-phosphate. D-Fructose 6-phosphate + D-Glyceraldehyde 3-phosphate <=> D-Erythrose 4-phosphate + D-Xylulose 5-phosphate (R01067, EC 2.2.1.1). Catalysed by transketolase: tkt.
9. D-Fructose 6-phosphate <=> alpha-D-Glucose 6-phosphate. alpha-D-Glucose 6-phosphate <=> D-Fructose 6-phosphate (R13199, EC 5.3.1.9). Catalysed by glucose-6-phosphate isomerase: pgi (GO620_015620).
10. alpha-D-Glucose 6-phosphate <=> beta-D-Glucose 6-phosphate (R02739, EC 5.3.1.9). Catalysed by glucose-6-phosphate isomerase: pgi.

## Citrate cycle (TCA cycle, Krebs cycle) (module M00009, complete in this genome)
1. Acetyl-CoA + Oxaloacetate <=> Citrate. Citrate + CoA <=> Acetyl-CoA + H2O + Oxaloacetate (R00351, EC 2.3.3.1). Catalysed by citrate synthase: GO620_009095.
2. Citrate <=> Isocitrate. Citrate <=> cis-Aconitate + H2O (R01325, EC 4.2.1.3). Catalysed by aconitate hydratase: GO620_014320. Then: Isocitrate <=> cis-Aconitate + H2O (R01900, EC 4.2.1.3). Catalysed by aconitate hydratase: GO620_014320. Alternatively: Citrate <=> Isocitrate (R01324, EC 4.2.1.3). Catalysed by aconitate hydratase: GO620_014320.
3. Isocitrate <=> 2-Oxoglutarate. Isocitrate + NADP+ <=> Oxalosuccinate + NADPH + H+ (R01899, EC 1.1.1.42). Catalysed by isocitrate dehydrogenase: GO620_010440. Then: Oxalosuccinate <=> 2-Oxoglutarate + CO2 (R00268, EC 1.1.1.42). Catalysed by isocitrate dehydrogenase: GO620_010440. Alternatively: Isocitrate + NADP+ <=> 2-Oxoglutarate + CO2 + NADPH + H+ (R00267, EC 1.1.1.42). Catalysed by isocitrate dehydrogenase: GO620_010440.
4. 2-Oxoglutarate + Enzyme N6-(lipoyl)lysine => [Dihydrolipoyllysine-residue succinyltransferase] S-succinyldihydrolipoyllysine. 2-Oxoglutarate + Thiamin diphosphate <=> 3-Carboxy-1-hydroxypropyl-ThPP + CO2 (R00621, EC 1.2.4.2). Catalysed by 2-oxoglutarate dehydrogenase E1 component: GO620_009035. Then: 3-Carboxy-1-hydroxypropyl-ThPP + Enzyme N6-(lipoyl)lysine <=> [Dihydrolipoyllysine-residue succinyltransferase] S-succinyldihydrolipoyllysine + Thiamin diphosphate (R03316, EC 1.2.4.2). Catalysed by 2-oxoglutarate dehydrogenase E1 component: GO620_009035. Alternatively: 2-Oxoglutarate + Enzyme N6-(lipoyl)lysine <=> [Dihydrolipoyllysine-residue succinyltransferase] S-succinyldihydrolipoyllysine + CO2 (R01700, EC 1.2.4.2). Catalysed by 2-oxoglutarate dehydrogenase E1 component: GO620_009035.
5. [Dihydrolipoyllysine-residue succinyltransferase] S-succinyldihydrolipoyllysine => Succinyl-CoA + Enzyme N6-(dihydrolipoyl)lysine. Succinyl-CoA + Enzyme N6-(dihydrolipoyl)lysine <=> CoA + [Dihydrolipoyllysine-residue succinyltransferase] S-succinyldihydrolipoyllysine (R02570, EC 2.3.1.61). Catalysed by 2-oxoglutarate dehydrogenase E2 component (dihydrolipoamide succinyltransferase): GO620_006905, odhB (GO620_009030).
6. Enzyme N6-(dihydrolipoyl)lysine <=> Enzyme N6-(lipoyl)lysine. Enzyme N6-(dihydrolipoyl)lysine + NAD+ <=> Enzyme N6-(lipoyl)lysine + NADH + H+ (R07618, EC 1.8.1.4). Catalysed by dihydrolipoyl dehydrogenase: lpdA (GO620_005875), lpdA (GO620_011010).
7. Succinyl-CoA <=> Succinate. ATP + Succinate + CoA <=> ADP + Orthophosphate + Succinyl-CoA (R00405, EC 6.2.1.5). Catalysed by succinyl-CoA synthetase alpha subunit: sucD (GO620_003370); succinyl-CoA synthetase beta subunit: sucC (GO620_005810).
8. Succinate <=> Fumarate. Quinone + Succinate <=> Hydroquinone + Fumarate (R02164, EC 1.3.5.1). Catalysed by succinate dehydrogenase flavoprotein subunit: GO620_016780; succinate dehydrogenase iron-sulfur subunit: GO620_016785; succinate dehydrogenase cytochrome b subunit: GO620_016775.
9. Fumarate <=> (S)-Malate. (S)-Malate <=> Fumarate + H2O (R01082, EC 4.2.1.2). Catalysed by fumarate hydratase, class II: fumC (GO620_016450).
10. (S)-Malate <=> Oxaloacetate. (S)-Malate + Quinone <=> Oxaloacetate + Hydroquinone (R00361, EC 1.1.5.4). Catalysed by malate dehydrogenase (quinone): GO620_005480.

## Valine/isoleucine biosynthesis, pyruvate => valine / 2-oxobutanoate => isoleucine (module M00019, complete in this genome)
1. Pyruvate <=> (S)-2-Acetolactate. (S)-2-Acetolactate + CO2 <=> 2 Pyruvate (R00226, EC 2.2.1.6). Catalysed by acetolactate synthase I/II/III large subunit: ilvB (GO620_013080); acetolactate synthase I/III small subunit: ilvN (GO620_013085).
2. (S)-2-Acetolactate <=> 3-Hydroxy-3-methyl-2-oxobutanoic acid (R05071, EC 1.1.1.86). Catalysed by ketol-acid reductoisomerase: ilvC (GO620_013090).
3. 3-Hydroxy-3-methyl-2-oxobutanoic acid => (R)-2,3-Dihydroxy-3-methylbutanoate. (R)-2,3-Dihydroxy-3-methylbutanoate + NADP+ <=> 3-Hydroxy-3-methyl-2-oxobutanoic acid + NADPH + H+ (R04440, EC 1.1.1.86). Catalysed by ketol-acid reductoisomerase: ilvC.
* Alternative to steps 2-3: (S)-2-Acetolactate => (R)-2,3-Dihydroxy-3-methylbutanoate. (R)-2,3-Dihydroxy-3-methylbutanoate + NADP+ <=> (S)-2-Acetolactate + NADPH + H+ (R04439, EC 1.1.1.86). Catalysed by ketol-acid reductoisomerase: ilvC.
4. (R)-2,3-Dihydroxy-3-methylbutanoate <=> 3-Methyl-2-oxobutanoic acid. (R)-2,3-Dihydroxy-3-methylbutanoate <=> 3-Methyl-2-oxobutanoic acid + H2O (R04441, EC 4.2.1.9). Catalysed by dihydroxy-acid dehydratase: ilvD (GO620_013075).
5. 3-Methyl-2-oxobutanoic acid <=> L-Valine. L-Valine + 2-Oxoglutarate <=> 3-Methyl-2-oxobutanoic acid + L-Glutamate (R01214, EC 2.6.1.42). Catalysed by branched-chain amino acid aminotransferase: GO620_009570, GO620_011275.
6. New starting compound: 2-Oxobutanoate <=> (S)-2-Aceto-2-hydroxybutanoate. Pyruvate + 2-Oxobutanoate <=> (S)-2-Aceto-2-hydroxybutanoate + CO2 (R08648, EC 2.2.1.6). Catalysed by acetolactate synthase I/II/III large subunit: ilvB; acetolactate synthase I/III small subunit: ilvN.
7. (S)-2-Aceto-2-hydroxybutanoate <=> (R)-3-Hydroxy-3-methyl-2-oxopentanoate (R05069, EC 1.1.1.86). Catalysed by ketol-acid reductoisomerase: ilvC.
8. (R)-3-Hydroxy-3-methyl-2-oxopentanoate => (R)-2,3-Dihydroxy-3-methylpentanoate. (R)-2,3-Dihydroxy-3-methylpentanoate + NADP+ <=> (R)-3-Hydroxy-3-methyl-2-oxopentanoate + NADPH + H+ (R05068, EC 1.1.1.86). Catalysed by ketol-acid reductoisomerase: ilvC.
9. (R)-2,3-Dihydroxy-3-methylpentanoate <=> (S)-3-Methyl-2-oxopentanoic acid. (R)-2,3-Dihydroxy-3-methylpentanoate <=> (S)-3-Methyl-2-oxopentanoic acid + H2O (R05070, EC 4.2.1.9). Catalysed by dihydroxy-acid dehydratase: ilvD.
10. (S)-3-Methyl-2-oxopentanoic acid <=> L-Isoleucine. L-Isoleucine + 2-Oxoglutarate <=> (S)-3-Methyl-2-oxopentanoic acid + L-Glutamate (R02199, EC 2.6.1.42). Catalysed by branched-chain amino acid aminotransferase: GO620_009570, GO620_011275.

## De novo purine biosynthesis, PRPP + glutamine => IMP (module M00048, complete in this genome)
1. 5-Phospho-alpha-D-ribose 1-diphosphate + L-Glutamine <=> 5-Phosphoribosylamine. 5-Phosphoribosylamine + Diphosphate + L-Glutamate <=> L-Glutamine + 5-Phospho-alpha-D-ribose 1-diphosphate + H2O (R01072, EC 2.4.2.14). Catalysed by amidophosphoribosyltransferase: GO620_009705.
2. 5-Phosphoribosylamine <=> 5'-Phosphoribosylglycinamide. ATP + 5-Phosphoribosylamine + Glycine <=> ADP + Orthophosphate + 5'-Phosphoribosylglycinamide (R04144, EC 6.3.4.13). Catalysed by phosphoribosylamine---glycine ligase: purD (GO620_011225).
3. 5'-Phosphoribosylglycinamide <=> 5'-Phosphoribosyl-N-formylglycinamide. 10-Formyltetrahydrofolate + 5'-Phosphoribosylglycinamide <=> Tetrahydrofolate + 5'-Phosphoribosyl-N-formylglycinamide (R04325, EC 2.1.2.2). Catalysed by phosphoribosylglycinamide formyltransferase 1: purN (GO620_001245).
4. 5'-Phosphoribosyl-N-formylglycinamide <=> 2-(Formamido)-N1-(5'-phosphoribosyl)acetamidine. ATP + 5'-Phosphoribosyl-N-formylglycinamide + L-Glutamine + H2O <=> ADP + Orthophosphate + 2-(Formamido)-N1-(5'-phosphoribosyl)acetamidine + L-Glutamate (R04463, EC 6.3.5.3). Catalysed by phosphoribosylformylglycinamidine synthase subunit PurS: purS (GO620_004455); phosphoribosylformylglycinamidine synthase subunit PurQ / glutaminase: purQ (GO620_011555); phosphoribosylformylglycinamidine synthase subunit PurL: purL (GO620_007545).
5. 2-(Formamido)-N1-(5'-phosphoribosyl)acetamidine <=> Aminoimidazole ribotide. ATP + 2-(Formamido)-N1-(5'-phosphoribosyl)acetamidine <=> ADP + Orthophosphate + Aminoimidazole ribotide (R04208, EC 6.3.3.1). Catalysed by phosphoribosylformylglycinamidine cyclo-ligase: GO620_005890.
6. Aminoimidazole ribotide <=> 5-Carboxyamino-1-(5-phospho-D-ribosyl)imidazole. ATP + Aminoimidazole ribotide + HCO3- <=> ADP + Orthophosphate + 5-Carboxyamino-1-(5-phospho-D-ribosyl)imidazole (R07404, EC 6.3.4.18). Catalysed by 5-(carboxyamino)imidazole ribonucleotide synthase: GO620_009345.
7. 5-Carboxyamino-1-(5-phospho-D-ribosyl)imidazole <=> 1-(5-Phospho-D-ribosyl)-5-amino-4-imidazolecarboxylate (R07405, EC 5.4.99.18). Catalysed by 5-(carboxyamino)imidazole ribonucleotide mutase: purE (GO620_009335).
8. 1-(5-Phospho-D-ribosyl)-5-amino-4-imidazolecarboxylate <=> 1-(5'-Phosphoribosyl)-5-amino-4-(N-succinocarboxamide)-imidazole. ATP + 1-(5-Phospho-D-ribosyl)-5-amino-4-imidazolecarboxylate + L-Aspartate <=> ADP + Orthophosphate + 1-(5'-Phosphoribosyl)-5-amino-4-(N-succinocarboxamide)-imidazole (R04591, EC 6.3.2.6). Catalysed by phosphoribosylaminoimidazole-succinocarboxamide synthase: GO620_006940.
9. 1-(5'-Phosphoribosyl)-5-amino-4-(N-succinocarboxamide)-imidazole <=> 1-(5'-Phosphoribosyl)-5-amino-4-imidazolecarboxamide. 1-(5'-Phosphoribosyl)-5-amino-4-(N-succinocarboxamide)-imidazole <=> Fumarate + 1-(5'-Phosphoribosyl)-5-amino-4-imidazolecarboxamide (R04559, EC 4.3.2.2). Catalysed by adenylosuccinate lyase: purB (GO620_008070).
10. 1-(5'-Phosphoribosyl)-5-amino-4-imidazolecarboxamide <=> 1-(5'-Phosphoribosyl)-5-formamido-4-imidazolecarboxamide. 10-Formyltetrahydrofolate + 1-(5'-Phosphoribosyl)-5-amino-4-imidazolecarboxamide <=> Tetrahydrofolate + 1-(5'-Phosphoribosyl)-5-formamido-4-imidazolecarboxamide (R04560, EC 2.1.2.3). Catalysed by phosphoribosylaminoimidazolecarboxamide formyltransferase / IMP cyclohydrolase: purH (GO620_001255).
11. 1-(5'-Phosphoribosyl)-5-formamido-4-imidazolecarboxamide <=> IMP. IMP + H2O <=> 1-(5'-Phosphoribosyl)-5-formamido-4-imidazolecarboxamide (R01127, EC 3.5.4.10). Catalysed by phosphoribosylaminoimidazolecarboxamide formyltransferase / IMP cyclohydrolase: purH.

## Heme biosynthesis, plants and bacteria, glutamate => heme (module M00121, complete in this genome)
1. L-Glutamate <=> L-Glutamyl-tRNA(Glu). tRNA(Glu) + L-Glutamate + ATP <=> L-Glutamyl-tRNA(Glu) + Diphosphate + AMP (R05578, EC 6.1.1.17). Catalysed by glutamyl-tRNA synthetase: GO620_012895.
2. L-Glutamyl-tRNA(Glu) <=> (S)-4-Amino-5-oxopentanoate. L-Glutamyl-tRNA(Glu) + NADPH + H+ <=> (S)-4-Amino-5-oxopentanoate + tRNA(Glu) + NADP+ (R04109, EC 1.2.1.70). Catalysed by glutamyl-tRNA reductase: hemA (GO620_015160).
3. (S)-4-Amino-5-oxopentanoate <=> 5-Aminolevulinate. 5-Aminolevulinate <=> (S)-4-Amino-5-oxopentanoate (R02272, EC 5.4.3.8). Catalysed by glutamate-1-semialdehyde 2,1-aminomutase: GO620_005110, hemL (GO620_013185).
4. 5-Aminolevulinate <=> Porphobilinogen. 2 5-Aminolevulinate <=> Porphobilinogen + 2 H2O (R00036, EC 4.2.1.24). Catalysed by porphobilinogen synthase: hemB (GO620_013190).
5. Porphobilinogen <=> Hydroxymethylbilane. 4 Porphobilinogen + H2O <=> Hydroxymethylbilane + 4 Ammonia (R00084, EC 2.5.1.61). Catalysed by hydroxymethylbilane synthase: hemC (GO620_013195).
6. Hydroxymethylbilane <=> Uroporphyrinogen III. Hydroxymethylbilane <=> Uroporphyrinogen III + H2O (R03165, EC 4.2.1.75). Catalysed by uroporphyrinogen-III synthase: GO620_001050.
7. Uroporphyrinogen III <=> Coproporphyrinogen III. Uroporphyrinogen III <=> Coproporphyrinogen III + 4 CO2 (R03197, EC 4.1.1.37). Catalysed by uroporphyrinogen decarboxylase: GO620_013165.
8. Coproporphyrinogen III <=> Protoporphyrinogen IX. Coproporphyrinogen III + Oxygen <=> Protoporphyrinogen IX + 2 CO2 + 2 H2O (R03220, EC 1.3.3.3). Catalysed by coproporphyrinogen III oxidase: hemF (GO620_006410). Alternatively: Coproporphyrinogen III + 2 S-Adenosyl-L-methionine <=> Protoporphyrinogen IX + 2 CO2 + 2 L-Methionine + 2 5'-Deoxyadenosine (R06895, EC 1.3.98.3). Catalysed by oxygen-independent coproporphyrinogen III oxidase: hemN (GO620_002015).
9. Protoporphyrinogen IX <=> Protoporphyrin. Protoporphyrinogen IX + 3 Acceptor <=> Protoporphyrin + 3 Reduced acceptor (R12605, EC 1.3.99.-). Catalysed by protoporphyrinogen IX oxidase: hemJ (GO620_013160).
10. Protoporphyrin <=> Heme. Protoporphyrin + Fe2+ <=> Heme + 2 H+ (R00310, EC 4.98.1.1). Catalysed by protoporphyrin/coproporphyrin ferrochelatase: hemH (GO620_010385).

## Histidine biosynthesis, PRPP => histidine (module M00026, complete in this genome)
1. 5-Phospho-alpha-D-ribose 1-diphosphate <=> 1-(5-Phospho-D-ribosyl)-ATP. 1-(5-Phospho-D-ribosyl)-ATP + Diphosphate <=> ATP + 5-Phospho-alpha-D-ribose 1-diphosphate (R01071, EC 2.4.2.17). Catalysed by ATP phosphoribosyltransferase: GO620_006185.
2. 1-(5-Phospho-D-ribosyl)-ATP <=> Phosphoribosyl-AMP. 1-(5-Phospho-D-ribosyl)-ATP + H2O <=> Phosphoribosyl-AMP + Diphosphate (R04035, EC 3.6.1.31). Catalysed by phosphoribosyl-AMP cyclohydrolase / phosphoribosyl-ATP pyrophosphohydrolase: GO620_006145.
3. Phosphoribosyl-AMP <=> 5-(5-Phospho-D-ribosylaminoformimino)-1-(5-phosphoribosyl)-imidazole-4-carboxamide. Phosphoribosyl-AMP + H2O <=> 5-(5-Phospho-D-ribosylaminoformimino)-1-(5-phosphoribosyl)-imidazole-4-carboxamide (R04037, EC 3.5.4.19). Catalysed by phosphoribosyl-AMP cyclohydrolase / phosphoribosyl-ATP pyrophosphohydrolase: GO620_006145.
4. 5-(5-Phospho-D-ribosylaminoformimino)-1-(5-phosphoribosyl)-imidazole-4-carboxamide <=> N-(5'-Phospho-D-1'-ribulosylformimino)-5-amino-1-(5''-phospho-D-ribosyl)-4-imidazolecarboxamide (R04640, EC 5.3.1.16). Catalysed by phosphoribosylformimino-5-aminoimidazole carboxamide ribotide isomerase: GO620_006155.
5. N-(5'-Phospho-D-1'-ribulosylformimino)-5-amino-1-(5''-phospho-D-ribosyl)-4-imidazolecarboxamide <=> D-erythro-1-(Imidazol-4-yl)glycerol 3-phosphate. N-(5'-Phospho-D-1'-ribulosylformimino)-5-amino-1-(5''-phospho-D-ribosyl)-4-imidazolecarboxamide + L-Glutamine <=> D-erythro-1-(Imidazol-4-yl)glycerol 3-phosphate + 1-(5'-Phosphoribosyl)-5-amino-4-imidazolecarboxamide + L-Glutamate (R04558, EC 4.3.2.10). Catalysed by imidazole glycerol-phosphate synthase subunit HisF: hisF (GO620_005165), hisF (GO620_006150); imidazole glycerol-phosphate synthase subunit HisH: hisH (GO620_005160), hisH (GO620_006160).
6. D-erythro-1-(Imidazol-4-yl)glycerol 3-phosphate <=> 3-(Imidazol-4-yl)-2-oxopropyl phosphate. D-erythro-1-(Imidazol-4-yl)glycerol 3-phosphate <=> 3-(Imidazol-4-yl)-2-oxopropyl phosphate + H2O (R03457, EC 4.2.1.19). Catalysed by imidazoleglycerol-phosphate dehydratase / histidinol-phosphatase: hisB (GO620_006165).
7. 3-(Imidazol-4-yl)-2-oxopropyl phosphate <=> L-Histidinol phosphate. L-Histidinol phosphate + 2-Oxoglutarate <=> 3-(Imidazol-4-yl)-2-oxopropyl phosphate + L-Glutamate (R03243, EC 2.6.1.9). Catalysed by histidinol-phosphate aminotransferase: hisC (GO620_006170).
8. L-Histidinol phosphate <=> L-Histidinol. L-Histidinol phosphate + H2O <=> L-Histidinol + Orthophosphate (R03013, EC 3.1.3.15). Catalysed by imidazoleglycerol-phosphate dehydratase / histidinol-phosphatase: hisB.
9. L-Histidinol <=> L-Histidinal. L-Histidinol + NAD+ <=> L-Histidinal + NADH + H+ (R03012, EC 1.1.1.23). Catalysed by histidinol dehydrogenase: hisD (GO620_006180).
10. L-Histidinal <=> L-Histidine. L-Histidinal + H2O + NAD+ <=> L-Histidine + NADH + H+ (R01163, EC 1.1.1.23). Catalysed by histidinol dehydrogenase: hisD.

## Glycolysis (Embden-Meyerhof pathway), glucose => pyruvate (module M00001, complete in this genome)
1. alpha-D-Glucose <=> alpha-D-Glucose 6-phosphate. ATP + alpha-D-Glucose <=> ADP + alpha-D-Glucose 6-phosphate (R01786, EC 2.7.1.2). Catalysed by glucokinase: GO620_016840.
2. alpha-D-Glucose 6-phosphate <=> D-Fructose 6-phosphate. Reaction R13199 (pgi), as in step 9 of module M00004.
3. D-Fructose 6-phosphate <=> D-Fructose 1,6-bisphosphate. ATP + D-Fructose 6-phosphate <=> ADP + D-Fructose 1,6-bisphosphate (R00756, EC 2.7.1.11). Catalysed by 6-phosphofructokinase 1: pfkA (GO620_002965), pfkA (GO620_014060).
4. D-Fructose 1,6-bisphosphate <=> Glycerone phosphate + D-Glyceraldehyde 3-phosphate (R01068, EC 4.1.2.13). Catalysed by fructose-bisphosphate aldolase, class II: fbaA (GO620_004850); fructose-bisphosphate aldolase, class I: GO620_010945.
5. Glycerone phosphate <=> D-Glyceraldehyde 3-phosphate. D-Glyceraldehyde 3-phosphate <=> Glycerone phosphate (R01015, EC 5.3.1.1). Catalysed by triosephosphate isomerase (TIM): GO620_009205.
6. D-Glyceraldehyde 3-phosphate <=> 3-Phospho-D-glyceroyl phosphate. D-Glyceraldehyde 3-phosphate + Orthophosphate + NAD+ <=> 3-Phospho-D-glyceroyl phosphate + NADH + H+ (R01061, EC 1.2.1.12). Catalysed by glyceraldehyde 3-phosphate dehydrogenase (phosphorylating): gap (GO620_002955), gap (GO620_015170).
7. 3-Phospho-D-glyceroyl phosphate <=> 3-Phospho-D-glycerate. ATP + 3-Phospho-D-glycerate <=> ADP + 3-Phospho-D-glyceroyl phosphate (R01512, EC 2.7.2.3). Catalysed by phosphoglycerate kinase: GO620_015180.
